Cardiolipin Biosynthesis CL(i-16:0/a-17:0/i-17:0/23:0) (PW375085)

Organism: Homo sapiens
Category: Metabolic

Reactions among these elements:
1. Dihydroxyacetone phosphate + NADH => Glycerol 3-phosphate + NAD; enzyme: Glycerol-3-phosphate dehydrogenase [NAD(+)], cytoplasmic (GPD1)

Proteins:
Glycerol-3-phosphate dehydrogenase [NAD(+)], cytoplasmic (GPD1, P21695); 1-Acyl-sn-glycerol-3-phosphate acyltransferase epsilon (AGPAT5, Q9NUQ2); Phosphatidate cytidylyltransferase 2 (CDS2, O95674); CDP-diacylglycerol--glycerol-3-phosphate 3-phosphatidyltransferase, mitochondrial (PGS1, Q32NB8); Phosphatidylglycerophosphatase and protein-tyrosine phosphatase 1 (PTPMT1, Q8WUK0); Cardiolipin synthase (CRLS1, Q9UJA2); Glycerol-3-phosphate acyltransferase

Genes in the diagram:
GPAM

Metabolites:
Anteisoheptadecanoyl-CoA; CDP-DG(i-16:0/a-17:0); Coenzyme A; Cytidine monophosphate; Cytidine triphosphate; Dihydroxyacetone phosphate; Glycerol 3-phosphate; Hydrogen Ion; Isohexadecanoyl-CoA; NAD; NADH; PG(16:0/16:0); Phosphate; Pyrophosphate; Water

Summary:
Cardiolipin (CL) is an important component of the inner mitochondrial membrane where it constitutes about 20% of the total lipid composition. It is essential for the optimal function of numerous enzymes that are involved in mitochondrial energy metabolism (Wikipedia). Cardiolipin biosynthesis occurs mainly in the mitochondria, but there also exists an alternative synthesis route for CDP-diacylglycerol that takes place in the endoplasmic reticulum. This second route may supplement this pathway. All membrane-localized enzymes are coloured dark green in the image. First, dihydroxyacetone phosphate (or glycerone phosphate) from glycolysis is used by the cytosolic enzyme glycerol-3-phosphate dehydrogenase [NAD(+)] to synthesize sn-glycerol 3-phosphate. Second, the mitochondrial outer membrane enzyme glycerol-3-phosphate acyltransferase esterifies an acyl-group to the sn-1 position of sn-glycerol 3-phosphate to form 1-acyl-sn-glycerol 3-phosphate (lysophosphatidic acid or LPA). Third, the enzyme 1-acyl-sn-glycerol-3-phosphate acyltransferase converts LPA into phosphatidic acid (PA or 1,2-diacyl-sn-glycerol 3-phosphate) by esterifying an acyl-group to the sn-2 position of the glycerol backbone. PA is then transferred to the inner mitochondrial membrane to continue cardiolipin synthesis. Fourth, magnesium-dependent phosphatidate cytidylyltransferase catalyzes the conversion of PA into CDP-diacylglycerol. Fifth, CDP-diacylglycerol--glycerol-3-phosphate 3-phosphatidyltransferase synthesizes phosphatidylglycerophosphate (PGP). Sixth, phosphatidylglycerophosphatase and protein-tyrosine phosphatase dephosphorylates PGP to form phosphatidylglycerol (PG). Last, cardiolipin synthase catalyzes the synthesis of cardiolipin by transferring a phosphatidyl group from a second CDP-diacylglycerol to PG. It requires a divalent metal cation cofactor.

References:
PMID 16678169, PMID 21173190, PMID 22409430, PMID 16460752